One subsystem of AGORA2 Staphylococcus aureus HI022, a genome-scale metabolic model of Staphylococcus aureus HI022, version 2.01: 9 reactions and 6 genes.

1. 6-phospho-beta-galactosidase, EC 3.2.1.85
   H2O + Lactose 6-phosphate <-> 6-Phospho-D-galactose + D-glucose  (cytosol)

2. 6-phospho-beta-galactosidase, EC 3.2.1.85
   H2O + Lactose 6-phosphate <-> 6-Phospho-D-galactose + beta D-glucose  (cytosol)
   Genes: SW3_RS14760
   MetaNetX MNXR59466

3. galactose-6-phosphate isomerase, EC 5.3.1.26
   6-Phospho-D-galactose <-> D-Tagatose 6-phosphate  (cytosol)
   MetaNetX MNXR55526

4. Galactitol-1-phosphate dehydrogenase, EC 1.1.1.251
   Galactitol 1-phosphate + NAD+ <-> H+ + NADH + D-Tagatose 6-phosphate  (cytosol)
   Genes: SW3_RS05040
   MetaNetX MNXR2713

5. Galactokinase, EC 2.7.1.6
   ATP + D-Galactose -> ADP + D-galactopyranose 1-phosphate + H+  (cytosol)
   MetaNetX MNXR32659

6. UDPglucose-Hexose-1-Phosphate Uridylyltransferase, EC 2.7.7.12
   D-galactopyranose 1-phosphate + UDPglucose <-> D-Glucose 1-phosphate + UDP-D-galactose(2-)  (cytosol)
   KEGG R00955; MetaNetX MNXR105090

7. UTP-Glucose-1-Phosphate Uridylyltransferase, EC 2.7.7.9
   D-Glucose 1-phosphate + H+ + UTP <-> Diphosphate + UDPglucose  (cytosol)
   Genes: SW3_RS16255
   MetaNetX MNXR69105

8. UDPglucose 4-Epimerase, EC 5.1.3.2
   UDPglucose <-> UDP-D-galactose(2-)  (cytosol)
   Genes: SW3_RS04485 or SW3_RS04655
   KEGG R00291; MetaNetX MNXR105057

9. Tagatose-bisphosphate aldolase, EC 4.1.2.40
   D-Tagatose 1,6-biphosphate <-> Dihydroxyacetone phosphate + Glyceraldehyde 3-phosphate  (cytosol)
   Genes: SW3_RS14775
   MetaNetX MNXR51075

Genes: SW3_RS14760, SW3_RS16255, SW3_RS05040, SW3_RS14775, SW3_RS04485, SW3_RS04655

Subsystem: Galactose metabolism